Glutamate metabolism in Veillonella montpellierensis DSM 17217
Subsystem of AGORA2 Veillonella montpellierensis DSM 17217, a genome-scale metabolic model of Veillonella montpellierensis DSM 17217, version 2.01. It holds 4 reactions and 5 genes.

- 2-Oxoglutarate + D-alanine <=> D-Glutamate + Pyruvate in the cytosol. D-alanine transaminase (EC 2.6.1.21), encoded by K357_RS0101905. MetaNetX MNXR629.
- D-Glutamate <=> L-glutamate in the cytosol. glutamate racemase (EC 5.1.1.3), encoded by K357_RS0101850. MetaNetX MNXR31606.
- ATP + L-glutamate + Ammonium => ADP + L-glutamine + proton + hydrogenphosphate in the cytosol. Glutamine Synthetase (EC 6.3.1.2), encoded by K357_RS0104665. Rhea 16172; KEGG R00253; MetaNetX MNXR100024.
- 2 L-glutamate + Nicotinamide adenine dinucleotide phosphate <=> 2-Oxoglutarate + L-glutamine + proton + Nicotinamide adenine dinucleotide phosphate - reduced in the cytosol. L-Glutamate:NADP+ oxidoreductase (transaminating) (EC 1.4.1.13), encoded by K357_RS0107085 and K357_RS0104070. MetaNetX MNXR31609.

Genes: K357_RS0101905, K357_RS0104665, K357_RS0107085, K357_RS0104070, K357_RS0101850